Pathway: Metabolic pathways - Vibrio harveyi (part 1 of 9)
KEGG pathway vhr01100
Organism: Vibrio harveyi (Prokaryotes > Bacteria > other Gammaproteobacteria > Vibrio)
Projected from a reference pathway through KEGG orthologs, so not all of it need apply to this organism.
Class: Pathway map

Fatty acid biosynthesis, elongation (module M00083, complete in this genome)
Step 1: Acetyl-[acyl-carrier protein] + Malonyl-[acyl-carrier protein] <=> Acetoacetyl-[acp]. Acetyl-[acyl-carrier protein] + Malonyl-[acyl-carrier protein] <=> Acetoacetyl-[acp] + CO2 + Acyl-carrier protein (R04355, EC 2.3.1.179, 2.3.1.41). Catalysed by 3-oxoacyl-[acyl-carrier-protein] synthase I: AL538_04850, AL538_14045; 3-oxoacyl-[acyl-carrier-protein] synthase II: AL538_03885, AL538_14030.
Step 2: Acetoacetyl-[acp] <=> (3R)-3-Hydroxybutanoyl-[acyl-carrier protein]. (3R)-3-Hydroxybutanoyl-[acyl-carrier protein] + NADP+ <=> Acetoacetyl-[acp] + NADPH + H+ (R04533, EC 1.1.1.100). Catalysed by 3-oxoacyl-[acyl-carrier protein] reductase: fabG (AL538_03895), AL538_14035, AL538_15520, fabG (AL538_23695), AL538_27065.
Step 3: (3R)-3-Hydroxybutanoyl-[acyl-carrier protein] <=> But-2-enoyl-[acyl-carrier protein]. (3R)-3-Hydroxybutanoyl-[acyl-carrier protein] <=> But-2-enoyl-[acyl-carrier protein] + H2O (R04428, EC 4.2.1.59). Catalysed by 3-hydroxyacyl-[acyl-carrier protein] dehydratase / trans-2-decenoyl-[acyl-carrier protein] isomerase: AL538_00830; 3-hydroxyacyl-[acyl-carrier-protein] dehydratase: fabZ (AL538_05420).
Step 4: But-2-enoyl-[acyl-carrier protein] <=> Butyryl-[acp]. Butyryl-[acp] + NAD+ <=> But-2-enoyl-[acyl-carrier protein] + NADH + H+ (R04429, EC 1.3.1.9). Catalysed by enoyl-[acyl-carrier protein] reductase / trans-2-enoyl-CoA reductase (NAD+): AL538_16270, AL538_24200.
Step 5: Butyryl-[acp] + Malonyl-[acyl-carrier protein] <=> 3-Oxohexanoyl-[acp]. Butyryl-[acp] + Malonyl-[acyl-carrier protein] <=> 3-Oxohexanoyl-[acp] + CO2 + Acyl-carrier protein (R04952, EC 2.3.1.179, 2.3.1.41). Catalysed by 3-oxoacyl-[acyl-carrier-protein] synthase I: AL538_04850, AL538_14045; 3-oxoacyl-[acyl-carrier-protein] synthase II: AL538_03885, AL538_14030.
Step 6: 3-Oxohexanoyl-[acp] <=> (3R)-3-Hydroxyhexanoyl-[acyl-carrier protein]. (3R)-3-Hydroxyhexanoyl-[acyl-carrier protein] + NADP+ <=> 3-Oxohexanoyl-[acp] + NADPH + H+ (R04953, EC 1.1.1.100). Catalysed by 3-oxoacyl-[acyl-carrier protein] reductase: fabG, AL538_14035, AL538_15520, AL538_27065.
Step 7: (3R)-3-Hydroxyhexanoyl-[acyl-carrier protein] <=> trans-Hex-2-enoyl-[acp]. (3R)-3-Hydroxyhexanoyl-[acyl-carrier protein] <=> trans-Hex-2-enoyl-[acp] + H2O (R04954, EC 4.2.1.59). Catalysed by 3-hydroxyacyl-[acyl-carrier protein] dehydratase / trans-2-decenoyl-[acyl-carrier protein] isomerase: AL538_00830; 3-hydroxyacyl-[acyl-carrier-protein] dehydratase: fabZ.
Step 8: trans-Hex-2-enoyl-[acp] <=> Hexanoyl-[acp]. Hexanoyl-[acp] + NAD+ <=> trans-Hex-2-enoyl-[acp] + NADH + H+ (R04955, EC 1.3.1.9). Catalysed by enoyl-[acyl-carrier protein] reductase / trans-2-enoyl-CoA reductase (NAD+): AL538_16270, AL538_24200.
Step 9: Hexanoyl-[acp] + Malonyl-[acyl-carrier protein] <=> 3-Oxooctanoyl-[acp]. Hexanoyl-[acp] + Malonyl-[acyl-carrier protein] <=> 3-Oxooctanoyl-[acp] + CO2 + Acyl-carrier protein (R04957, EC 2.3.1.179, 2.3.1.41). Catalysed by 3-oxoacyl-[acyl-carrier-protein] synthase I: AL538_04850, AL538_14045; 3-oxoacyl-[acyl-carrier-protein] synthase II: AL538_03885, AL538_14030.
Step 10: 3-Oxooctanoyl-[acp] <=> (3R)-3-Hydroxyoctanoyl-[acyl-carrier protein]. (3R)-3-Hydroxyoctanoyl-[acyl-carrier protein] + NADP+ <=> 3-Oxooctanoyl-[acp] + NADPH + H+ (R04536, EC 1.1.1.100). Catalysed by 3-oxoacyl-[acyl-carrier protein] reductase: fabG, AL538_14035, AL538_15520, AL538_27065.
Step 11: (3R)-3-Hydroxyoctanoyl-[acyl-carrier protein] <=> trans-Oct-2-enoyl-[acp]. (3R)-3-Hydroxyoctanoyl-[acyl-carrier protein] <=> trans-Oct-2-enoyl-[acp] + H2O (R04537, EC 4.2.1.59). Catalysed by 3-hydroxyacyl-[acyl-carrier protein] dehydratase / trans-2-decenoyl-[acyl-carrier protein] isomerase: AL538_00830; 3-hydroxyacyl-[acyl-carrier-protein] dehydratase: fabZ.
Step 12: trans-Oct-2-enoyl-[acp] <=> Octanoyl-[acp]. Octanoyl-[acp] + NAD+ <=> trans-Oct-2-enoyl-[acp] + NADH + H+ (R04958, EC 1.3.1.9). Catalysed by enoyl-[acyl-carrier protein] reductase / trans-2-enoyl-CoA reductase (NAD+): AL538_16270, AL538_24200.
Step 13: Octanoyl-[acp] + Malonyl-[acyl-carrier protein] <=> 3-Oxodecanoyl-[acp]. Octanoyl-[acp] + Malonyl-[acyl-carrier protein] <=> 3-Oxodecanoyl-[acp] + CO2 + Acyl-carrier protein (R04960, EC 2.3.1.179, 2.3.1.41). Catalysed by 3-oxoacyl-[acyl-carrier-protein] synthase I: AL538_04850, AL538_14045; 3-oxoacyl-[acyl-carrier-protein] synthase II: AL538_03885, AL538_14030.
Step 14: 3-Oxodecanoyl-[acp] <=> (3R)-3-Hydroxydecanoyl-[acyl-carrier protein]. (3R)-3-Hydroxydecanoyl-[acyl-carrier protein] + NADP+ <=> 3-Oxodecanoyl-[acp] + NADPH (R04534, EC 1.1.1.100). Catalysed by 3-oxoacyl-[acyl-carrier protein] reductase: fabG, AL538_14035, AL538_15520, AL538_27065.
Step 15: (3R)-3-Hydroxydecanoyl-[acyl-carrier protein] <=> trans-Dec-2-enoyl-[acp]. (3R)-3-Hydroxydecanoyl-[acyl-carrier protein] <=> trans-Dec-2-enoyl-[acp] + H2O (R04535, EC 4.2.1.59). Catalysed by 3-hydroxyacyl-[acyl-carrier protein] dehydratase / trans-2-decenoyl-[acyl-carrier protein] isomerase: AL538_00830; 3-hydroxyacyl-[acyl-carrier-protein] dehydratase: fabZ.
Step 16: trans-Dec-2-enoyl-[acp] <=> Decanoyl-[acp]. Decanoyl-[acp] + NAD+ <=> trans-Dec-2-enoyl-[acp] + NADH + H+ (R04961, EC 1.3.1.9). Catalysed by enoyl-[acyl-carrier protein] reductase / trans-2-enoyl-CoA reductase (NAD+): AL538_16270, AL538_24200.
Step 17: Decanoyl-[acp] + Malonyl-[acyl-carrier protein] <=> 3-Oxododecanoyl-[acp]. Decanoyl-[acp] + Malonyl-[acyl-carrier protein] <=> 3-Oxododecanoyl-[acp] + CO2 + Acyl-carrier protein (R04963, EC 2.3.1.179, 2.3.1.41). Catalysed by 3-oxoacyl-[acyl-carrier-protein] synthase I: AL538_04850, AL538_14045; 3-oxoacyl-[acyl-carrier-protein] synthase II: AL538_03885, AL538_14030.
Step 18: 3-Oxododecanoyl-[acp] <=> (3R)-3-Hydroxydodecanoyl-[acyl-carrier protein]. (3R)-3-Hydroxydodecanoyl-[acyl-carrier protein] + NADP+ <=> 3-Oxododecanoyl-[acp] + NADPH + H+ (R04964, EC 1.1.1.100). Catalysed by 3-oxoacyl-[acyl-carrier protein] reductase: fabG, AL538_14035, AL538_15520, AL538_27065.
Step 19: (3R)-3-Hydroxydodecanoyl-[acyl-carrier protein] <=> trans-Dodec-2-enoyl-[acp]. (3R)-3-Hydroxydodecanoyl-[acyl-carrier protein] <=> trans-Dodec-2-enoyl-[acp] + H2O (R04965, EC 4.2.1.59). Catalysed by 3-hydroxyacyl-[acyl-carrier protein] dehydratase / trans-2-decenoyl-[acyl-carrier protein] isomerase: AL538_00830; 3-hydroxyacyl-[acyl-carrier-protein] dehydratase: fabZ.
Step 20: trans-Dodec-2-enoyl-[acp] <=> Dodecanoyl-[acyl-carrier protein]. Dodecanoyl-[acyl-carrier protein] + NAD+ <=> trans-Dodec-2-enoyl-[acp] + NADH + H+ (R04724, EC 1.3.1.9). Catalysed by enoyl-[acyl-carrier protein] reductase / trans-2-enoyl-CoA reductase (NAD+): AL538_16270, AL538_24200.
Step 21: Dodecanoyl-[acyl-carrier protein] + Malonyl-[acyl-carrier protein] <=> 3-Oxotetradecanoyl-[acp]. Dodecanoyl-[acyl-carrier protein] + Malonyl-[acyl-carrier protein] <=> 3-Oxotetradecanoyl-[acp] + CO2 + Acyl-carrier protein (R04726, EC 2.3.1.179, 2.3.1.41). Catalysed by 3-oxoacyl-[acyl-carrier-protein] synthase I: AL538_04850, AL538_14045; 3-oxoacyl-[acyl-carrier-protein] synthase II: AL538_03885, AL538_14030.
Step 22: 3-Oxotetradecanoyl-[acp] <=> (3R)-3-Hydroxytetradecanoyl-[acyl-carrier protein]. (3R)-3-Hydroxytetradecanoyl-[acyl-carrier protein] + NADP+ <=> 3-Oxotetradecanoyl-[acp] + NADPH + H+ (R04566, EC 1.1.1.100). Catalysed by 3-oxoacyl-[acyl-carrier protein] reductase: fabG, AL538_14035, AL538_15520, AL538_27065.
Step 23: (3R)-3-Hydroxytetradecanoyl-[acyl-carrier protein] <=> trans-Tetradec-2-enoyl-[acp]. (3R)-3-Hydroxytetradecanoyl-[acyl-carrier protein] <=> trans-Tetradec-2-enoyl-[acp] + H2O (R04568, EC 4.2.1.59). Catalysed by 3-hydroxyacyl-[acyl-carrier protein] dehydratase / trans-2-decenoyl-[acyl-carrier protein] isomerase: AL538_00830; 3-hydroxyacyl-[acyl-carrier-protein] dehydratase: fabZ.
Step 24: trans-Tetradec-2-enoyl-[acp] <=> Tetradecanoyl-[acp]. Tetradecanoyl-[acp] + NAD+ <=> trans-Tetradec-2-enoyl-[acp] + NADH + H+ (R04966, EC 1.3.1.9). Catalysed by enoyl-[acyl-carrier protein] reductase / trans-2-enoyl-CoA reductase (NAD+): AL538_16270, AL538_24200.
Step 25: Tetradecanoyl-[acp] + Malonyl-[acyl-carrier protein] <=> 3-Oxohexadecanoyl-[acp]. Tetradecanoyl-[acp] + Malonyl-[acyl-carrier protein] <=> 3-Oxohexadecanoyl-[acp] + CO2 + Acyl-carrier protein (R04968, EC 2.3.1.179, 2.3.1.41). Catalysed by 3-oxoacyl-[acyl-carrier-protein] synthase I: AL538_04850, AL538_14045; 3-oxoacyl-[acyl-carrier-protein] synthase II: AL538_03885, AL538_14030.
Step 26: 3-Oxohexadecanoyl-[acp] <=> (3R)-3-Hydroxypalmitoyl-[acyl-carrier protein]. (3R)-3-Hydroxypalmitoyl-[acyl-carrier protein] + NADP+ <=> 3-Oxohexadecanoyl-[acp] + NADPH + H+ (R04543, EC 1.1.1.100). Catalysed by 3-oxoacyl-[acyl-carrier protein] reductase: fabG, AL538_14035, AL538_15520, AL538_27065.
Step 27: (3R)-3-Hydroxypalmitoyl-[acyl-carrier protein] <=> trans-Hexadec-2-enoyl-[acp]. (3R)-3-Hydroxypalmitoyl-[acyl-carrier protein] <=> trans-Hexadec-2-enoyl-[acp] + H2O (R04544, EC 4.2.1.59). Catalysed by 3-hydroxyacyl-[acyl-carrier protein] dehydratase / trans-2-decenoyl-[acyl-carrier protein] isomerase: AL538_00830; 3-hydroxyacyl-[acyl-carrier-protein] dehydratase: fabZ.
Step 28: trans-Hexadec-2-enoyl-[acp] <=> Hexadecanoyl-[acp]. Hexadecanoyl-[acp] + NAD+ <=> trans-Hexadec-2-enoyl-[acp] + NADH + H+ (R04969, EC 1.3.1.9). Catalysed by enoyl-[acyl-carrier protein] reductase / trans-2-enoyl-CoA reductase (NAD+): AL538_16270, AL538_24200.

beta-Oxidation (module M00087, complete in this genome)
Step 1: Palmitoyl-CoA <=> trans-Hexadec-2-enoyl-CoA. Palmitoyl-CoA + FAD <=> trans-Hexadec-2-enoyl-CoA + FADH2 (R01279, EC 1.3.99.-). Catalysed by acyl-CoA dehydrogenase: fadE (AL538_05325), AL538_16265.
Step 2: trans-Hexadec-2-enoyl-CoA <=> (S)-3-Hydroxyhexadecanoyl-CoA. (S)-3-Hydroxyhexadecanoyl-CoA <=> trans-Hexadec-2-enoyl-CoA + H2O (R04738, EC 4.2.1.17). Catalysed by 3-hydroxyacyl-CoA dehydrogenase / enoyl-CoA hydratase / 3-hydroxybutyryl-CoA epimerase: AL538_04905; 3-hydroxyacyl-CoA dehydrogenase / enoyl-CoA hydratase / 3-hydroxybutyryl-CoA epimerase / enoyl-CoA isomerase: fadB (AL538_09770).
Step 3: (S)-3-Hydroxyhexadecanoyl-CoA <=> 3-Oxopalmitoyl-CoA. (S)-3-Hydroxyhexadecanoyl-CoA + NAD+ <=> 3-Oxopalmitoyl-CoA + NADH + H+ (R04737, EC 1.1.1.35). Catalysed by 3-hydroxyacyl-CoA dehydrogenase / enoyl-CoA hydratase / 3-hydroxybutyryl-CoA epimerase: AL538_04905; 3-hydroxyacyl-CoA dehydrogenase / enoyl-CoA hydratase / 3-hydroxybutyryl-CoA epimerase / enoyl-CoA isomerase: fadB.
Step 4: 3-Oxopalmitoyl-CoA <=> Tetradecanoyl-CoA + Acetyl-CoA. Tetradecanoyl-CoA + Acetyl-CoA <=> CoA + 3-Oxopalmitoyl-CoA (R03991, EC 2.3.1.16). Catalysed by acetyl-CoA acyltransferase: fadI (AL538_04910), fadA (AL538_09765).
Step 5: Tetradecanoyl-CoA <=> trans-Tetradec-2-enoyl-CoA. Tetradecanoyl-CoA + FAD <=> trans-Tetradec-2-enoyl-CoA + FADH2 (R03990, EC 1.3.99.-). Catalysed by acyl-CoA dehydrogenase: fadE, AL538_16265.
Step 6: trans-Tetradec-2-enoyl-CoA <=> (S)-3-Hydroxytetradecanoyl-CoA. (S)-3-Hydroxytetradecanoyl-CoA <=> trans-Tetradec-2-enoyl-CoA + H2O (R04740, EC 4.2.1.17). Catalysed by 3-hydroxyacyl-CoA dehydrogenase / enoyl-CoA hydratase / 3-hydroxybutyryl-CoA epimerase: AL538_04905; 3-hydroxyacyl-CoA dehydrogenase / enoyl-CoA hydratase / 3-hydroxybutyryl-CoA epimerase / enoyl-CoA isomerase: fadB.
Step 7: (S)-3-Hydroxytetradecanoyl-CoA <=> 3-Oxotetradecanoyl-CoA. (S)-3-Hydroxytetradecanoyl-CoA + NAD+ <=> 3-Oxotetradecanoyl-CoA + NADH (R04739, EC 1.1.1.35). Catalysed by 3-hydroxyacyl-CoA dehydrogenase / enoyl-CoA hydratase / 3-hydroxybutyryl-CoA epimerase: AL538_04905; 3-hydroxyacyl-CoA dehydrogenase / enoyl-CoA hydratase / 3-hydroxybutyryl-CoA epimerase / enoyl-CoA isomerase: fadB.
Step 8: 3-Oxotetradecanoyl-CoA <=> Lauroyl-CoA + Acetyl-CoA. Lauroyl-CoA + Acetyl-CoA <=> CoA + 3-Oxotetradecanoyl-CoA (R03858, EC 2.3.1.16). Catalysed by acetyl-CoA acyltransferase: fadI, fadA.
Step 9: Lauroyl-CoA <=> 2-trans-Dodecenoyl-CoA. Lauroyl-CoA + FAD <=> 2-trans-Dodecenoyl-CoA + FADH2 (R03857, EC 1.3.99.-). Catalysed by acyl-CoA dehydrogenase: fadE, AL538_16265.
Step 10: 2-trans-Dodecenoyl-CoA <=> (S)-3-Hydroxydodecanoyl-CoA. (S)-3-Hydroxydodecanoyl-CoA <=> 2-trans-Dodecenoyl-CoA + H2O (R04170, EC 4.2.1.17). Catalysed by 3-hydroxyacyl-CoA dehydrogenase / enoyl-CoA hydratase / 3-hydroxybutyryl-CoA epimerase: AL538_04905; 3-hydroxyacyl-CoA dehydrogenase / enoyl-CoA hydratase / 3-hydroxybutyryl-CoA epimerase / enoyl-CoA isomerase: fadB.
Step 11: (S)-3-Hydroxydodecanoyl-CoA <=> 3-Oxododecanoyl-CoA. (S)-3-Hydroxydodecanoyl-CoA + NAD+ <=> 3-Oxododecanoyl-CoA + NADH + H+ (R04741, EC 1.1.1.35). Catalysed by 3-hydroxyacyl-CoA dehydrogenase / enoyl-CoA hydratase / 3-hydroxybutyryl-CoA epimerase: AL538_04905; 3-hydroxyacyl-CoA dehydrogenase / enoyl-CoA hydratase / 3-hydroxybutyryl-CoA epimerase / enoyl-CoA isomerase: fadB.
Step 12: 3-Oxododecanoyl-CoA <=> Decanoyl-CoA + Acetyl-CoA. Decanoyl-CoA + Acetyl-CoA <=> CoA + 3-Oxododecanoyl-CoA (R04742, EC 2.3.1.16). Catalysed by acetyl-CoA acyltransferase: fadI, fadA.
Step 13: Decanoyl-CoA <=> trans-Dec-2-enoyl-CoA. Decanoyl-CoA + FAD <=> trans-Dec-2-enoyl-CoA + FADH2 (R04754, EC 1.3.99.-). Catalysed by acyl-CoA dehydrogenase: fadE, AL538_16265.
Step 14: trans-Dec-2-enoyl-CoA <=> (S)-Hydroxydecanoyl-CoA. (S)-Hydroxydecanoyl-CoA <=> trans-Dec-2-enoyl-CoA + H2O (R04744, EC 4.2.1.17). Catalysed by 3-hydroxyacyl-CoA dehydrogenase / enoyl-CoA hydratase / 3-hydroxybutyryl-CoA epimerase: AL538_04905; 3-hydroxyacyl-CoA dehydrogenase / enoyl-CoA hydratase / 3-hydroxybutyryl-CoA epimerase / enoyl-CoA isomerase: fadB.
Step 15: (S)-Hydroxydecanoyl-CoA <=> 3-Oxodecanoyl-CoA. Reaction R04743. No gene is listed for this step.
Step 16: 3-Oxodecanoyl-CoA <=> Octanoyl-CoA + Acetyl-CoA. Octanoyl-CoA + Acetyl-CoA <=> CoA + 3-Oxodecanoyl-CoA (R03778, EC 2.3.1.16). Catalysed by acetyl-CoA acyltransferase: fadI, fadA.
Step 17: Octanoyl-CoA <=> trans-Oct-2-enoyl-CoA. Octanoyl-CoA + FAD <=> trans-Oct-2-enoyl-CoA + FADH2 (R03777, EC 1.3.99.-). Catalysed by acyl-CoA dehydrogenase: fadE, AL538_16265.
Step 18: trans-Oct-2-enoyl-CoA <=> (S)-3-Hydroxyoctanoyl-CoA. (S)-3-Hydroxyoctanoyl-CoA <=> trans-Oct-2-enoyl-CoA + H2O (R04746, EC 4.2.1.17). Catalysed by 3-hydroxyacyl-CoA dehydrogenase / enoyl-CoA hydratase / 3-hydroxybutyryl-CoA epimerase: AL538_04905; 3-hydroxyacyl-CoA dehydrogenase / enoyl-CoA hydratase / 3-hydroxybutyryl-CoA epimerase / enoyl-CoA isomerase: fadB.
Step 19: (S)-3-Hydroxyoctanoyl-CoA <=> 3-Oxooctanoyl-CoA. (S)-3-Hydroxyoctanoyl-CoA + NAD+ <=> 3-Oxooctanoyl-CoA + NADH + H+ (R04745, EC 1.1.1.35). Catalysed by 3-hydroxyacyl-CoA dehydrogenase / enoyl-CoA hydratase / 3-hydroxybutyryl-CoA epimerase: AL538_04905; 3-hydroxyacyl-CoA dehydrogenase / enoyl-CoA hydratase / 3-hydroxybutyryl-CoA epimerase / enoyl-CoA isomerase: fadB.
Step 20: 3-Oxooctanoyl-CoA <=> Hexanoyl-CoA + Acetyl-CoA. Hexanoyl-CoA + Acetyl-CoA <=> CoA + 3-Oxooctanoyl-CoA (R04747, EC 2.3.1.16). Catalysed by acetyl-CoA acyltransferase: fadI, fadA.
Step 21: Hexanoyl-CoA <=> trans-Hex-2-enoyl-CoA. Hexanoyl-CoA + FAD <=> trans-Hex-2-enoyl-CoA + FADH2 (R04751, EC 1.3.99.-). Catalysed by acyl-CoA dehydrogenase: fadE, AL538_16265.
Step 22: trans-Hex-2-enoyl-CoA <=> (S)-Hydroxyhexanoyl-CoA. (S)-Hydroxyhexanoyl-CoA <=> trans-Hex-2-enoyl-CoA + H2O (R04749, EC 4.2.1.17). Catalysed by 3-hydroxyacyl-CoA dehydrogenase / enoyl-CoA hydratase / 3-hydroxybutyryl-CoA epimerase: AL538_04905; 3-hydroxyacyl-CoA dehydrogenase / enoyl-CoA hydratase / 3-hydroxybutyryl-CoA epimerase / enoyl-CoA isomerase: fadB.
Step 23: (S)-Hydroxyhexanoyl-CoA <=> 3-Oxohexanoyl-CoA. (S)-Hydroxyhexanoyl-CoA + NAD+ <=> 3-Oxohexanoyl-CoA + NADH + H+ (R04748, EC 1.1.1.35). Catalysed by 3-hydroxyacyl-CoA dehydrogenase / enoyl-CoA hydratase / 3-hydroxybutyryl-CoA epimerase: AL538_04905; 3-hydroxyacyl-CoA dehydrogenase / enoyl-CoA hydratase / 3-hydroxybutyryl-CoA epimerase / enoyl-CoA isomerase: fadB.
Step 24: 3-Oxohexanoyl-CoA <=> Butanoyl-CoA + Acetyl-CoA. Acetyl-CoA + Butanoyl-CoA <=> CoA + 3-Oxohexanoyl-CoA (R01177, EC 2.3.1.16, 2.3.1.9). Catalysed by acetyl-CoA C-acetyltransferase: AL538_18445, AL538_22640, AL538_23665; acetyl-CoA acyltransferase: fadI, fadA.
Step 25: Butanoyl-CoA <=> Crotonoyl-CoA. Butanoyl-CoA + FAD <=> FADH2 + Crotonoyl-CoA (R01175, EC 1.3.99.-). Catalysed by acyl-CoA dehydrogenase: fadE, AL538_16265.
Step 26: Crotonoyl-CoA <=> (S)-3-Hydroxybutanoyl-CoA. (S)-3-Hydroxybutanoyl-CoA <=> Crotonoyl-CoA + H2O (R03026, EC 4.2.1.17). Catalysed by 3-hydroxyacyl-CoA dehydrogenase / enoyl-CoA hydratase / 3-hydroxybutyryl-CoA epimerase: AL538_04905; 3-hydroxyacyl-CoA dehydrogenase / enoyl-CoA hydratase / 3-hydroxybutyryl-CoA epimerase / enoyl-CoA isomerase: fadB.
Step 27: (S)-3-Hydroxybutanoyl-CoA <=> Acetoacetyl-CoA. (S)-3-Hydroxybutanoyl-CoA + NAD+ <=> Acetoacetyl-CoA + NADH + H+ (R01975, EC 1.1.1.35). Catalysed by 3-hydroxyacyl-CoA dehydrogenase / enoyl-CoA hydratase / 3-hydroxybutyryl-CoA epimerase: AL538_04905; 3-hydroxyacyl-CoA dehydrogenase / enoyl-CoA hydratase / 3-hydroxybutyryl-CoA epimerase / enoyl-CoA isomerase: fadB.
Step 28: Acetoacetyl-CoA <=> Acetyl-CoA. 2 Acetyl-CoA <=> CoA + Acetoacetyl-CoA (R00238, EC 2.3.1.16, 2.3.1.9). Catalysed by acetyl-CoA C-acetyltransferase: AL538_18445, AL538_22640, AL538_23665; acetyl-CoA acyltransferase: fadI, fadA.

Tetrahydrofolate biosynthesis, GTP => THF (module M00126, complete in this genome)
Step 1: GTP <=> Formamidopyrimidine nucleoside triphosphate. GTP + H2O <=> Formamidopyrimidine nucleoside triphosphate (R00428, EC 3.5.4.16). Catalysed by GTP cyclohydrolase IA: AL538_26095.
Step 2: Formamidopyrimidine nucleoside triphosphate <=> 2,5-Diaminopyrimidine nucleoside triphosphate. Formamidopyrimidine nucleoside triphosphate + H2O <=> 2,5-Diaminopyrimidine nucleoside triphosphate + Formate (R05046, EC 3.5.4.16). Catalysed by GTP cyclohydrolase IA: AL538_26095.
Step 3: 2,5-Diaminopyrimidine nucleoside triphosphate <=> 2,5-Diamino-6-(5'-triphosphoryl-3',4'-trihydroxy-2'-oxopentyl)-amino-4-oxopyrimidine (R05048, EC 3.5.4.16). Catalysed by GTP cyclohydrolase IA: AL538_26095.
Step 4: 2,5-Diamino-6-(5'-triphosphoryl-3',4'-trihydroxy-2'-oxopentyl)-amino-4-oxopyrimidine <=> 7,8-Dihydroneopterin 3'-triphosphate. 7,8-Dihydroneopterin 3'-triphosphate + H2O <=> 2,5-Diamino-6-(5'-triphosphoryl-3',4'-trihydroxy-2'-oxopentyl)-amino-4-oxopyrimidine (R04639, EC 3.5.4.16). Catalysed by GTP cyclohydrolase IA: AL538_26095.
Step 5: 7,8-Dihydroneopterin 3'-triphosphate <=> Dihydroneopterin phosphate. 7,8-Dihydroneopterin 3'-triphosphate + H2O <=> Dihydroneopterin phosphate + Diphosphate (R04638, EC 3.6.1.67). Catalysed by dihydroneopterin triphosphate diphosphatase: AL538_23750.
Step 6: Dihydroneopterin phosphate <=> 7,8-Dihydroneopterin. Reaction R04621. No gene is listed for this step.
  Alternative to steps 5-6: 7,8-Dihydroneopterin 3'-triphosphate <=> 7,8-Dihydroneopterin. 7,8-Dihydroneopterin 3'-triphosphate + 3 H2O <=> 7,8-Dihydroneopterin + 3 Orthophosphate (R04620, EC 3.1.3.1). Catalysed by alkaline phosphatase: AL538_04700, AL538_25265; alkaline phosphatase D: AL538_16445.
Step 7: 7,8-Dihydroneopterin <=> 6-(Hydroxymethyl)-7,8-dihydropterin. 7,8-Dihydroneopterin <=> Glycolaldehyde + 6-(Hydroxymethyl)-7,8-dihydropterin (R03504, EC 4.1.2.25). Catalysed by 7,8-dihydroneopterin aldolase/epimerase/oxygenase: folB (AL538_11405).
Step 8: 6-(Hydroxymethyl)-7,8-dihydropterin <=> 6-Hydroxymethyl-7,8-dihydropterin diphosphate. ATP + 6-(Hydroxymethyl)-7,8-dihydropterin <=> AMP + 6-Hydroxymethyl-7,8-dihydropterin diphosphate (R03503, EC 2.7.6.3). Catalysed by 2-amino-4-hydroxy-6-hydroxymethyldihydropteridine diphosphokinase: folK (AL538_06420), folK (AL538_11410).
Step 9: From the product of step 7: 6-(Hydroxymethyl)-7,8-dihydropterin <=> Dihydropteroate. 6-(Hydroxymethyl)-7,8-dihydropterin + 4-Aminobenzoate <=> Dihydropteroate + H2O (R03066, EC 2.5.1.15). Catalysed by dihydropteroate synthase: folP (AL538_06210).
Step 10: From the product of step 8: 6-Hydroxymethyl-7,8-dihydropterin diphosphate <=> Dihydropteroate. 6-Hydroxymethyl-7,8-dihydropterin diphosphate + 4-Aminobenzoate <=> Diphosphate + Dihydropteroate (R03067, EC 2.5.1.15). Catalysed by dihydropteroate synthase: folP.
Step 11: Dihydropteroate <=> Dihydrofolate. ATP + Dihydropteroate + L-Glutamate <=> ADP + Orthophosphate + Dihydrofolate (R02237, EC 6.3.2.12, 6.3.2.17). Catalysed by dihydrofolate synthase / folylpolyglutamate synthase: AL538_04820.
Step 12: Dihydrofolate <=> Tetrahydrofolate. Tetrahydrofolate + NAD+ <=> Dihydrofolate + NADH + H+ (R00936, EC 1.5.1.3). Catalysed by dihydrofolate reductase: AL538_11180. Alternatively: Tetrahydrofolate + NADP+ <=> Dihydrofolate + NADPH + H+ (R00939, EC 1.5.1.3). Catalysed by dihydrofolate reductase: AL538_11180.

De novo purine biosynthesis, PRPP + glutamine => IMP (module M00048, complete in this genome)
Step 1: 5-Phospho-alpha-D-ribose 1-diphosphate + L-Glutamine <=> 5-Phosphoribosylamine. 5-Phosphoribosylamine + Diphosphate + L-Glutamate <=> L-Glutamine + 5-Phospho-alpha-D-ribose 1-diphosphate + H2O (R01072, EC 2.4.2.14). Catalysed by amidophosphoribosyltransferase: AL538_04805.
Step 2: 5-Phosphoribosylamine <=> 5'-Phosphoribosylglycinamide. ATP + 5-Phosphoribosylamine + Glycine <=> ADP + Orthophosphate + 5'-Phosphoribosylglycinamide (R04144, EC 6.3.4.13). Catalysed by phosphoribosylamine---glycine ligase: AL538_08590.
Step 3: 5'-Phosphoribosylglycinamide <=> 5'-Phosphoribosyl-N-formylglycinamide. 10-Formyltetrahydrofolate + 5'-Phosphoribosylglycinamide <=> Tetrahydrofolate + 5'-Phosphoribosyl-N-formylglycinamide (R04325, EC 2.1.2.2). Catalysed by phosphoribosylglycinamide formyltransferase 1: AL538_05310. Alternatively: Formate + ATP + 5'-Phosphoribosylglycinamide <=> ADP + Orthophosphate + 5'-Phosphoribosyl-N-formylglycinamide (R06974, EC 6.3.1.21). Catalysed by phosphoribosylglycinamide formyltransferase 2: AL538_02000.
Step 4: 5'-Phosphoribosyl-N-formylglycinamide <=> 2-(Formamido)-N1-(5'-phosphoribosyl)acetamidine. ATP + 5'-Phosphoribosyl-N-formylglycinamide + L-Glutamine + H2O <=> ADP + Orthophosphate + 2-(Formamido)-N1-(5'-phosphoribosyl)acetamidine + L-Glutamate (R04463, EC 6.3.5.3). Catalysed by phosphoribosylformylglycinamidine synthase: AL538_12780.
Step 5: 2-(Formamido)-N1-(5'-phosphoribosyl)acetamidine <=> Aminoimidazole ribotide. ATP + 2-(Formamido)-N1-(5'-phosphoribosyl)acetamidine <=> ADP + Orthophosphate + Aminoimidazole ribotide (R04208, EC 6.3.3.1). Catalysed by phosphoribosylformylglycinamidine cyclo-ligase: AL538_05305.
Step 6: Aminoimidazole ribotide <=> 5-Carboxyamino-1-(5-phospho-D-ribosyl)imidazole. ATP + Aminoimidazole ribotide + HCO3- <=> ADP + Orthophosphate + 5-Carboxyamino-1-(5-phospho-D-ribosyl)imidazole (R07404, EC 6.3.4.18). Catalysed by 5-(carboxyamino)imidazole ribonucleotide synthase: AL538_09430.
Step 7: 5-Carboxyamino-1-(5-phospho-D-ribosyl)imidazole <=> 1-(5-Phospho-D-ribosyl)-5-amino-4-imidazolecarboxylate (R07405, EC 5.4.99.18). Catalysed by 5-(carboxyamino)imidazole ribonucleotide mutase: purE (AL538_09425).
Step 8: 1-(5-Phospho-D-ribosyl)-5-amino-4-imidazolecarboxylate <=> 1-(5'-Phosphoribosyl)-5-amino-4-(N-succinocarboxamide)-imidazole. ATP + 1-(5-Phospho-D-ribosyl)-5-amino-4-imidazolecarboxylate + L-Aspartate <=> ADP + Orthophosphate + 1-(5'-Phosphoribosyl)-5-amino-4-(N-succinocarboxamide)-imidazole (R04591, EC 6.3.2.6). Catalysed by phosphoribosylaminoimidazole-succinocarboxamide synthase: AL538_02215.
Step 9: 1-(5'-Phosphoribosyl)-5-amino-4-(N-succinocarboxamide)-imidazole <=> 1-(5'-Phosphoribosyl)-5-amino-4-imidazolecarboxamide. 1-(5'-Phosphoribosyl)-5-amino-4-(N-succinocarboxamide)-imidazole <=> Fumarate + 1-(5'-Phosphoribosyl)-5-amino-4-imidazolecarboxamide (R04559, EC 4.3.2.2). Catalysed by adenylosuccinate lyase: AL538_15760.
Step 10: 1-(5'-Phosphoribosyl)-5-amino-4-imidazolecarboxamide <=> 1-(5'-Phosphoribosyl)-5-formamido-4-imidazolecarboxamide. 10-Formyltetrahydrofolate + 1-(5'-Phosphoribosyl)-5-amino-4-imidazolecarboxamide <=> Tetrahydrofolate + 1-(5'-Phosphoribosyl)-5-formamido-4-imidazolecarboxamide (R04560, EC 2.1.2.3). Catalysed by phosphoribosylaminoimidazolecarboxamide formyltransferase / IMP cyclohydrolase: purH (AL538_08585).
Step 11: 1-(5'-Phosphoribosyl)-5-formamido-4-imidazolecarboxamide <=> IMP. IMP + H2O <=> 1-(5'-Phosphoribosyl)-5-formamido-4-imidazolecarboxamide (R01127, EC 3.5.4.10). Catalysed by phosphoribosylaminoimidazolecarboxamide formyltransferase / IMP cyclohydrolase: purH.

Pentose phosphate pathway (Pentose phosphate cycle) (module M00004, complete in this genome)
Step 1: beta-D-Glucose 6-phosphate <=> D-Glucono-1,5-lactone 6-phosphate. beta-D-Glucose 6-phosphate + NADP+ <=> D-Glucono-1,5-lactone 6-phosphate + NADPH + H+ (R02736, EC 1.1.1.363, 1.1.1.49). Catalysed by glucose-6-phosphate 1-dehydrogenase: AL538_01195. Alternatively: beta-D-Glucose 6-phosphate + NAD+ <=> D-Glucono-1,5-lactone 6-phosphate + NADH + H+ (R10907, EC 1.1.1.363). Catalysed by glucose-6-phosphate 1-dehydrogenase: AL538_01195.
Step 2: D-Glucono-1,5-lactone 6-phosphate <=> 6-Phospho-D-gluconate. D-Glucono-1,5-lactone 6-phosphate + H2O <=> 6-Phospho-D-gluconate (R02035, EC 3.1.1.31). Catalysed by 6-phosphogluconolactonase: pgl (AL538_01190); 6-phosphogluconolactonase: AL538_26605.
Step 3: 6-Phospho-D-gluconate <=> D-Ribulose 5-phosphate. 6-Phospho-D-gluconate + NADP+ <=> D-Ribulose 5-phosphate + CO2 + NADPH + H+ (R01528, EC 1.1.1.44). Catalysed by 6-phosphogluconate dehydrogenase: AL538_01185. Alternatively: 6-Phospho-D-gluconate + NAD+ <=> D-Ribulose 5-phosphate + CO2 + NADH + H+ (R10221, EC 1.1.1.343). Catalysed by 6-phosphogluconate dehydrogenase: AL538_01185.
Step 4: D-Ribulose 5-phosphate <=> D-Xylulose 5-phosphate (R01529, EC 5.1.3.1). Catalysed by ribulose-phosphate 3-epimerase: AL538_07740, AL538_17735.
Step 5: From the product of step 3: D-Ribulose 5-phosphate <=> D-Ribose 5-phosphate. D-Ribose 5-phosphate <=> D-Ribulose 5-phosphate (R01056, EC 5.3.1.6). Catalysed by ribose 5-phosphate isomerase A: AL538_06890, AL538_17710.
Step 6: D-Ribose 5-phosphate + D-Xylulose 5-phosphate <=> Sedoheptulose 7-phosphate + D-Glyceraldehyde 3-phosphate. Sedoheptulose 7-phosphate + D-Glyceraldehyde 3-phosphate <=> D-Ribose 5-phosphate + D-Xylulose 5-phosphate (R01641, EC 2.2.1.1). Catalysed by transketolase: tkt (AL538_06945), tkt (AL538_17715), tkt (AL538_26145).
Step 7: Sedoheptulose 7-phosphate + D-Glyceraldehyde 3-phosphate <=> D-Erythrose 4-phosphate + D-Fructose 6-phosphate (R08575, EC 2.2.1.2). Catalysed by transaldolase: tal (AL538_17720), tal (AL538_26140).
Step 8: D-Erythrose 4-phosphate + D-Xylulose 5-phosphate <=> D-Fructose 6-phosphate + D-Glyceraldehyde 3-phosphate. D-Fructose 6-phosphate + D-Glyceraldehyde 3-phosphate <=> D-Erythrose 4-phosphate + D-Xylulose 5-phosphate (R01067, EC 2.2.1.1). Catalysed by transketolase: tkt.
Step 9: D-Fructose 6-phosphate <=> alpha-D-Glucose 6-phosphate. alpha-D-Glucose 6-phosphate <=> D-Fructose 6-phosphate (R13199, EC 5.3.1.9). Catalysed by glucose-6-phosphate isomerase: AL538_07695.
Step 10: alpha-D-Glucose 6-phosphate <=> beta-D-Glucose 6-phosphate (R02739, EC 5.1.3.15, 5.3.1.9). Catalysed by glucose-6-phosphate 1-epimerase: AL538_04665; glucose-6-phosphate isomerase: AL538_07695.

Citrate cycle (TCA cycle, Krebs cycle) (module M00009, complete in this genome)
Step 1: Acetyl-CoA + Oxaloacetate <=> Citrate. Citrate + CoA <=> Acetyl-CoA + H2O + Oxaloacetate (R00351, EC 2.3.3.1, 2.3.3.5). Catalysed by citrate synthase: gltA (AL538_13735); 2-methylcitrate synthase: AL538_17025.
Step 2: Citrate <=> Isocitrate. Citrate <=> cis-Aconitate + H2O (R01325, EC 4.2.1.3). Catalysed by aconitate hydratase 2 / 2-methylisocitrate dehydratase: acnB (AL538_06380). Then: Isocitrate <=> cis-Aconitate + H2O (R01900, EC 4.2.1.3). Catalysed by aconitate hydratase 2 / 2-methylisocitrate dehydratase: acnB. Alternatively: Citrate <=> Isocitrate (R01324, EC 4.2.1.3). Catalysed by aconitate hydratase 2 / 2-methylisocitrate dehydratase: acnB.
Step 3: Isocitrate <=> 2-Oxoglutarate. Isocitrate + NADP+ <=> Oxalosuccinate + NADPH + H+ (R01899, EC 1.1.1.42). Catalysed by isocitrate dehydrogenase: AL538_14740. Then: Oxalosuccinate <=> 2-Oxoglutarate + CO2 (R00268, EC 1.1.1.42). Catalysed by isocitrate dehydrogenase: AL538_14740. Alternatively: Isocitrate + NADP+ <=> 2-Oxoglutarate + CO2 + NADPH + H+ (R00267, EC 1.1.1.42). Catalysed by isocitrate dehydrogenase: AL538_14740.
